Organism: Mus musculus
Category: Metabolic
Propagated by homology from PW037536

Summary:
A triglyceride (TG, triacylglycerol, TAG, or triacylglyceride) is an ester derived from glycerol and three fatty acids. Triglycerides are the main constituents of body fat in humans and other animals, as well as vegetable fat. They are also present in the blood to enable the bidirectional transference of adipose fat and blood glucose from the liver, and are a major component of human skin oils. (Wikipedia) De novo biosynthesis of triglycerides is also known as the phosphatidic acid pathway, and it is mainly associated with the liver and adipose tissue. All membrane-localized enzymes are coloured dark green in the image. First, dihydroxyacetone phosphate (or glycerone phosphate) from glycolysis is used by the cytosolic enzyme glycerol-3-phosphate dehydrogenase [NAD(+)] to synthesize sn-glycerol 3-phosphate. Second, the mitochondrial outer membrane enzyme glycerol-3-phosphate acyltransferase esterifies an acyl-group to the sn-1 position of sn-glycerol 3-phosphate to form 1-acyl-sn-glycerol 3-phosphate (lysophosphatidic acid or LPA). The next three steps are localized to the endoplasmic reticulum membrane. The enzyme 1-acyl-sn-glycerol-3-phosphate acyltransferase converts LPA into phosphatidic acid (1,2-diacyl-sn-glycerol 3-phosphate) by esterifying an acyl-group to the sn-2 position of the glycerol backbone. Next, magnesium-dependent phosphatidate phosphatase catalyzes the conversion of phosphatidic acid into diacylglycerol. Last, the enzyme diacylglycerol O-acyltransferase synthesizes triacylglycerol from diacylglycerol and a fatty acyl-CoA.

Reactions among these elements:
1. Dihydroxyacetone phosphate + NADH => Glycerol 3-phosphate + NAD; catalysed by Glycerol-3-phosphate dehydrogenase [NAD(+)], cytoplasmic (Gpd1)
2. Docosanoyl-CoA + Glycerol 3-phosphate => Coenzyme A + LysoPA(22:0/0:0); catalysed by Glycerol-3-phosphate acyltransferase (Gpam)
3. LysoPA(22:0/0:0) + Isoheptadecanoyl-CoA => Coenzyme A + PA(22:0/i-17:0); catalysed by 1-Acyl-sn-glycerol-3-phosphate acyltransferase (Agpat2)
4. PA(22:0/i-17:0) + Water => DG(22:0/i-17:0/0:0) + Phosphate; catalysed by Phosphatidate phosphatase (Lpin1)
5. DG(22:0/i-17:0/0:0) + Heneicosanoyl-CoA => TG(22:0/i-17:0/21:0) + Coenzyme A; catalysed by Diacylglycerol O-acyltransferase

Proteins:
Glycerol-3-phosphate dehydrogenase [NAD(+)], cytoplasmic (Gpd1, P13707); Glycerol-3-phosphate dehydrogenase [NAD(+)], cytoplasmic (Gpd1, Q5DTS5); Glycerol-3-phosphate acyltransferase; 1-acyl-sn-glycerol-3-phosphate acyltransferase

Genes in the diagram:
Gpam, Agpat1, Lpin1, Dgat1

Metabolites:
Coenzyme A; DG(22:0/i-17:0/0:0); Dihydroxyacetone phosphate; Docosanoyl-CoA; Glycerol 3-phosphate; Heneicosanoyl-CoA; Hydrogen Ion; Isoheptadecanoyl-CoA; LysoPA(22:0/0:0); NAD; NADH; PA(22:0/i-17:0); Phosphate; TG(22:0/i-17:0/21:0); Water

Pathway: De Novo Triacylglycerol Biosynthesis TG(22:0/i-17:0/21:0) (PW144043)